Pathway: Flagellar assembly - Zymomonas mobilis subsp. pomaceae ATCC 29192
KEGG pathway zmp02040
Organism: Zymomonas mobilis subsp. pomaceae ATCC 29192 (Prokaryotes > Bacteria > Alphaproteobacteria > Zymomonas)
Genes are placed on KEGG's reference pathway by orthology. The organism may not use every step.
Class: Cellular Processes > Cell motility

## Genes
- Zymop_0594: flagellar hook-basal body complex subunit FliE [K02408]
- Zymop_0593: flagellar M-ring protein FliF [K02409]
- Zymop_0592: flagellar motor switch protein FliG [K02410]
- Zymop_0591: hypothetical protein [K02411]
- Zymop_0590: ATPase, FliI/YscN family [K02412; EC 7.4.2.8]
- Zymop_0587: flagellar basal body-associated protein FliL [K02415]
- Zymop_0586: flagellar motor switch protein FliM [K02416]
- Zymop_0585: flagellar motor switch protein FliN [K02417]
- Zymop_0584: flagellar biosynthetic protein FliO [K02418]
- Zymop_0583: flagellar biosynthetic protein FliP [K02419]
- Zymop_0582: export protein FliQ family 3 [K02420]
- Zymop_0581: flagellar biosynthetic protein FliR [K02421]
- Zymop_0601: flagellar biosynthesis protein FlhA [K02400]
- Zymop_0580: type III secretion exporter [K02401]
- Zymop_0604: hypothetical protein [K02386]
- Zymop_0607: flagellar basal-body rod protein FlgB [K02387]
- Zymop_0608: flagellar basal-body rod protein FlgC [K02388]
- Zymop_0609: flagellar hook capping protein [K02389]
- Zymop_0610: flagellar hook-basal body protein [K02390]
- Zymop_0611: flagellar basal-body rod protein FlgF [K02391]
- Zymop_0612: flagellar basal-body rod protein FlgG [K02392]
- Zymop_0613: flagellar L-ring protein [K02393]
- Zymop_0614: flagellar P-ring protein [K02394]
- Zymop_0615: Flagellar protein FlgJ-like protein [K02395]
- Zymop_0616: flagellar hook-associated protein FlgK [K02396]
- Zymop_0617: hypothetical protein [K02397]
- Zymop_0596: flagellin domain protein [K02406]
- Zymop_0579: flagellar hook-associated 2 domain protein [K02407]
- Zymop_0578: flagellar protein FliS [K02422]
- Zymop_0606: MotA/TolQ/ExbB proton channel [K02556]
- Zymop_0618: chemotaxis signal transduction protein CheY [K02556]
- Zymop_0605: hypothetical protein [K02557]
- Zymop_0619: OmpA/MotB domain protein [K02557]
- Zymop_0603: Anti-sigma-28 factor FlgM family protein [K02398]
- Zymop_1489: RNA polymerase, sigma 70 subunit, RpoD [K03086]
- Zymop_0415: sigma54 specific transcriptional regulator, Fis family [K10941]
- Zymop_0909: RNA polymerase, sigma 54 subunit, RpoN [K03092]
- Zymop_0595: sigma54 specific transcriptional regulator, Fis family [K10943]
- Zymop_0599: RNA polymerase, sigma 28 subunit, FliA/WhiG [K02405]
